Porphyrin and chlorophyll metabolism in Ligilactobacillus acidipiscis KCTC 13900
Subsystem of Lactobacillus acidipiscis KCTC 13900 (Tjmoutinho/Lactobacillus), a genome-scale metabolic model of Ligilactobacillus acidipiscis KCTC 13900. It holds 17 reactions and 4 genes.
The model file names no subsystems; reactions are grouped by the subsystem or pathway that their identifiers have in BiGG, VMH, KEGG or MetaCyc, so a group may be only a fragment of its pathway.

reaction | equation | compartment | EC | gene rule | PMID
rxn06979_c: cobyrinate:L-glutamine amido-ligase (ADP-forming) | 2 H2O + 2 ATP + 2 L-Glutamine + Cobyrinate <-> 2 ADP + 2 Phosphate + 2 L-Glutamate + 2 H+ + Cob(II)yrinate diamide | cytosol | 6.3.5.11 | 1046599_._3_._peg_._1339 | -
rxn06937_c: L-Glutamate:tRNA(Glu) ligase (AMP-forming) | ATP + L-Glutamate + tRNA-Glu -> PPi + AMP + H+ + L-Glutamyl-tRNA-Glu | cytosol | 6.1.1.17, 6.1.1.24 | 1046599_._3_._peg_._1012 | -
rxn00056_c: Fe(II):oxygen oxidoreductase | 2 H2O + 4 fe3 -> O2 + 4 H+ + 4 Fe2+ | cytosol | 1.16.3.1 | - | -
rxn00224_c: protoheme ferro-lyase (protoporphyrin-forming) | Protoporphyrin + Fe2+ <-> Heme + 2 H+ | cytosol | 4.99.1.1 | 1046599_._3_._peg_._1290 | -
rxn02056_c: S-Adenosyl-L-methionine:uroporphyrin-III C-methyltransferase | Sirohydrochlorin + Fe2+ -> 2 H+ + Siroheme | cytosol | 4.99.1.4 | - | -
rxn02304_c: Protoporphyrinogen-IX:oxygen oxidoreductase | 6 H2O + 2 Protoporphyrin -> 3 O2 + 2 ProtoporphyrinogenIX | cytosol | 1.3.3.4 | - | -
rxn02303_c: Coproporphyrinogen:oxygen oxidoreductase(decarboxylating) | 2 H2O + 2 CO2 + ProtoporphyrinogenIX -> O2 + 2 H+ + CoproporphyrinogenIII | cytosol | 1.3.3.3 | - | -
rxn02288_c: Uroporphyrinogen-III carboxy-lyase | 4 CO2 + CoproporphyrinogenIII -> 4 H+ + UroporphyrinogenIII | cytosol | 4.1.1.37 | - | -
rxn02287_c: S-Adenosyl-L-methionine:uroporphyrin-III C-methyltransferase | 2 S-Adenosyl-L-methionine + UroporphyrinogenIII -> 2 S-Adenosyl-homocysteine + H+ + Precorrin 2 | cytosol | 2.1.1.107 | - | -
rxn02774_c: S-Adenosyl-L-methionine:uroporphyrin-III C-methyltransferase | NAD + Precorrin 2 -> NADH + 2 H+ + Sirohydrochlorin | cytosol | 1.3.1.76 | - | -
rxn05029_c: ATP:cobinamide Cobeta-adenosyltransferase | ATP + H+ + Cobinamide -> Triphosphate + Adenosyl cobinamide | cytosol | 2.5.1.17 | - | -
rxn03536_c: Adenosyl cobinamide kinase | ATP + Adenosyl cobinamide <-> ADP + H+ + Adenosyl cobinamide phosphate | cytosol | 2.7.1.156 | 1046599_._3_._peg_._627 | -
rxn04413_c: rxn04413 | GTP + Adenosyl cobinamide <-> GDP + H+ + Adenosyl cobinamide phosphate | cytosol | 2.7.1.156 | 1046599_._3_._peg_._627 | -
rxn03537_c: Adenosyl cobinamide phosphate guanyltransferase | GTP + Adenosyl cobinamide phosphate -> PPi + H+ + Adenosylcobinamide-GDP | cytosol | 2.7.7.62 | - | -
rxn03538_c: Adenosylcobalamin 5'-phosphate synthase | alpha-Ribazole + Adenosylcobinamide-GDP -> H+ + GMP + Calomide | cytosol | 2.7.8.26 | - | -
rxn02897_c: Nicotinate-nucleotide:dimethylbenzimidazole phospho-D-ribosyltransferase | Nicotinate ribonucleotide + Dimethylbenzimidazole -> H+ + Niacin + alpha-Ribazole 5'-phosphate | cytosol | 2.4.2.21 | - | -
rxn03150_c: alpha-ribazole 5-phosphate phosphatase | H2O + alpha-Ribazole 5'-phosphate -> Phosphate + alpha-Ribazole | cytosol | 3.1.3.73 | - | -